Cell Envelope Biosynthesis in an organism or community that the file does not name
Subsystem of GCF_001422545 (apachecolab/GEM-Generation-Pipeline), a genome-scale metabolic model of an organism or community that the file does not name. It holds 33 reactions and 23 genes.
The model file names no subsystems; reactions are grouped by the subsystem or pathway that their identifiers have in BiGG, VMH, KEGG or MetaCyc, so a group may be only a fragment of its pathway.

1. D-alanine-D-alanine ligase (reversible) (ALAALAr), EC 6.3.2.4
   2 D-Alanine + ATP <=> ADP + D-Alanyl-D-alanine + H+ + Phosphate  (cytosol)
   Genes: WP_056849285.1

2. UDP-N-acetylmuramoyl-L-alanyl-D-glutamyl-meso-2,6-diaminopimeloyl-D-alanyl-D-alanine synthetase (UGMDDS), EC 6.3.2.10
   D-Alanyl-D-alanine + ATP + UDP-N-acetylmuramoyl-L-alanyl-D-gamma-glutamyl-meso-2,6-diaminopimelate => ADP + H+ + Phosphate + UDP-N-acetylmuramoyl-L-alanyl-D-glutamyl-meso-2,6-diaminopimeloyl-D-alanyl-D-alanine  (cytosol)
   Genes: WP_200926415.1

3. Phospho-N-acetylmuramoyl-pentapeptide-transferase (meso-2,6-diaminopimelate) (PAPPT3), EC 2.7.8.13
   Undecaprenyl phosphate + UDP-N-acetylmuramoyl-L-alanyl-D-glutamyl-meso-2,6-diaminopimeloyl-D-alanyl-D-alanine => Undecaprenyl-diphospho-N-acetylmuramoyl-L-alanyl-D-glutamyl-meso-2,6-diaminopimeloyl-D-alanyl-D-alanine + UMP  (cytosol)
   Genes: WP_056851702.1

4. UDP-N-acetylglucosamine-N-acetylmuramyl-(pentapeptide)pyrophosphoryl-undecaprenol N-acetylglucosamine transferase (UAGPT3), EC 2.4.1.227
   UDP-N-acetyl-D-glucosamine + Undecaprenyl-diphospho-N-acetylmuramoyl-L-alanyl-D-glutamyl-meso-2,6-diaminopimeloyl-D-alanyl-D-alanine => H+ + Undecaprenyl-diphospho-N-acetylmuramoyl-(N-acetylglucosamine)-L-ala-D-glu-meso-2,6-diaminopimeloyl-D-ala-D-ala + UDP  (cytosol)
   Genes: WP_056851815.1

5. Fatty-acid-CoA thioesterase (dodecanoate) (FACOAE120), EC 3.1.2.2
   Dodecanoyl-CoA (n-C12:0CoA) + H2O => CoA + Dodecanoate (n-C12:0) + H+  (cytosol)

6. Acyl-[acyl-carrier-protein] synthetase  (n-C12:0) (AACPS7), EC 6.2.1.
   Acyl carrier protein + ATP + Dodecanoate (n-C12:0) => AMP + Dodecanoyl-ACP (n-C12:0ACP) + Diphosphate  (cytosol)
   Genes: WP_008508386.1

7. Fatty-acid-CoA thioesterase (hexadecanoate) (FACOAE160), EC 3.1.2.2, 3.1.2.22
   H2O + Palmitoyl-CoA (n-C16:0CoA) => CoA + H+ + Hexadecanoate (n-C16:0)  (cytosol)
   Genes: WP_056849543.1

8. Fatty-acid-CoA thioesterase (octanoate) (FACOAE80)
   H2O + Octanoyl-CoA (n-C8:0CoA) => CoA + H+ + Octanoate (n-C8:0)  (cytosol)

9. Acyl-[acyl-carrier-protein] synthetase  (n-C8:0) (AACPS9), EC 6.2.1.
   Acyl carrier protein + ATP + Octanoate (n-C8:0) => AMP + Octanoyl-ACP (n-C8:0ACP) + Diphosphate  (cytosol)
   Genes: WP_008508386.1

10. Fatty-acyl-ACP hydrolase (FA80ACPHi), EC 3.1.2.21
   H2O + Octanoyl-ACP (n-C8:0ACP) => Acyl carrier protein + H+ + Octanoate (n-C8:0)  (cytosol)

11. Acyl-[acyl-carrier-protein] synthetase  (n-C14:1) (AACPS2), EC 6.2.1.20
   Acyl carrier protein + ATP + Tetradecenoate (n-C14:1) => AMP + Diphosphate + Cis-tetradec-7-enoyl-[acyl-carrier protein] (n-C14:1)  (cytosol)
   Genes: WP_008508386.1

12. Acyl-[acyl-carrier-protein] synthetase  (n-C16:1) (AACPS4)
   Acyl carrier protein + ATP + Hexadecenoate (n-C16:1) => AMP + Cis-hexadec-9-enoyl-[acyl-carrier protein] (n-C16:1) + Diphosphate  (cytosol)
   Genes: WP_008508386.1

13. Fatty-acid-CoA ligase (tetradecanoate transport via vectoral Co-A coupling) (FACOAL140t2pp)
   ATP [cytosol] + CoA [cytosol] + H+ [periplasm] + Tetradecanoate (n-C14:0) [periplasm] => AMP [cytosol] + H+ [cytosol] + Diphosphate [cytosol] + Tetradecanoyl-CoA (n-C14:0CoA) [cytosol]

14. Fatty-acid-CoA thioesterase (tetradecanoate) (FACOAE140), EC 3.1.2.2
   H2O + Tetradecanoyl-CoA (n-C14:0CoA) => CoA + H+ + Tetradecanoate (n-C14:0)  (cytosol)
   Genes: WP_056849543.1

15. Fatty-acid-CoA ligase (tetradecenoate transport via vectoral Co-A coupling) (FACOAL141t2pp)
   ATP [cytosol] + CoA [cytosol] + H+ [periplasm] + Tetradecenoate (n-C14:1) [periplasm] => AMP [cytosol] + H+ [cytosol] + Diphosphate [cytosol] + Tetradecenoyl-CoA (n-C14:1CoA) [cytosol]

16. Fatty-acid-CoA thioesterase (tetradecenoate) (FACOAE141)
   H2O + Tetradecenoyl-CoA (n-C14:1CoA) => CoA + H+ + Tetradecenoate (n-C14:1)  (cytosol)

17. Fatty-acid-CoA ligase (hexadecenoate transport via vectoral Co-A coupling) (FACOAL161t2pp)
   ATP [cytosol] + CoA [cytosol] + H+ [periplasm] + Hexadecenoate (n-C16:1) [periplasm] => AMP [cytosol] + H+ [cytosol] + Hexadecenoyl-CoA (n-C16:1CoA) [cytosol] + Diphosphate [cytosol]

18. Fatty-acid-CoA thioesterase (hexadecenoate) (FACOAE161)
   H2O + Hexadecenoyl-CoA (n-C16:1CoA) => CoA + H+ + Hexadecenoate (n-C16:1)  (cytosol)
   Genes: WP_056849543.1

19. Glucosamine-1-phosphate N-acetyltransferase (G1PACT), EC 2.3.1.157, 2.3.1.4
   Acetyl-CoA + D-Glucosamine 1-phosphate => N-Acetyl-D-glucosamine 1-phosphate + CoA + H+  (cytosol)
   Genes: WP_056849662.1 or WP_056850297.1

20. UDP-N-acetylglucosamine diphosphorylase (UAGDP), EC 2.7.7.23
   N-Acetyl-D-glucosamine 1-phosphate + H+ + UTP => Diphosphate + UDP-N-acetyl-D-glucosamine  (cytosol)
   Genes: WP_056849662.1 or WP_056850297.1

21. UDP-N-acetylglucosamine 1-carboxyvinyltransferase (UAGCVT), EC 2.5.1.7
   Phosphoenolpyruvate + UDP-N-acetyl-D-glucosamine => Phosphate + UDP-N-acetyl-3-O-(1-carboxyvinyl)-D-glucosamine  (cytosol)
   Genes: WP_056849727.1

22. UDP-N-acetylenolpyruvoylglucosamine reductase (UAPGR), EC 1.3.1.98
   H+ + NADPH + UDP-N-acetyl-3-O-(1-carboxyvinyl)-D-glucosamine => NADP+ + UDP-N-acetylmuramate  (cytosol)
   Genes: WP_056850931.1

23. UDP-N-acetylmuramoyl-L-alanine synthetase (UAMAS), EC 6.3.2.8
   L-Alanine + ATP + UDP-N-acetylmuramate => ADP + H+ + Phosphate + UDP-N-acetylmuramoyl-L-alanine  (cytosol)
   Genes: WP_056850294.1 or WP_056851704.1

24. UDP-N-acetylmuramoyl-L-alanyl-D-glutamate synthetase (UAMAGS), EC 6.3.2.9
   ATP + D-Glutamate + UDP-N-acetylmuramoyl-L-alanine => ADP + H+ + Phosphate + UDP-N-acetylmuramoyl-L-alanyl-D-glutamate  (cytosol)
   Genes: WP_082455124.1

25. UDP-N-acetylmuramoyl-L-alanyl-D-glutamyl-meso-2,6-diaminopimelate synthetase (UAAGDS), EC 6.3.2.13
   Meso-2,6-Diaminoheptanedioate + ATP + UDP-N-acetylmuramoyl-L-alanyl-D-glutamate => ADP + H+ + Phosphate + UDP-N-acetylmuramoyl-L-alanyl-D-gamma-glutamyl-meso-2,6-diaminopimelate  (cytosol)
   Genes: WP_056851701.1

26. Glutamine-fructose-6-phosphate transaminase (GF6PTA), EC 2.6.1.16
   D-Fructose 6-phosphate + L-Glutamine => D-Glucosamine 6-phosphate + L-Glutamate  (cytosol)
   Genes: WP_056851134.1

27. Phosphoglucosamine mutase (PGAMT), EC 5.4.2.10
   D-Glucosamine 1-phosphate <=> D-Glucosamine 6-phosphate  (cytosol)

28. Glutamate racemase (GLUR), EC 5.1.1.3
   D-Glutamate <=> L-Glutamate  (cytosol)
   Genes: WP_056851819.1

29. Myo-inositol 1-phosphatase (MI1PP), EC 3.1.3.25
   H2O + 1D-myo-Inositol 1-phosphate => Myo-Inositol + Phosphate  (cytosol)
   Genes: WP_056849977.1

30. Undecaprenyl-diphosphatase (UDCPDP)
   H2O + Undecaprenyl diphosphate => H+ + Phosphate + Undecaprenyl phosphate  (cytosol)
   Genes: WP_056851297.1 or WP_056851538.1

31. Undecaprenyl phosphate transport (external to cytoplasm) (UDCPPtexi)
   Undecaprenyl phosphate [extracellular space] => Undecaprenyl phosphate [cytosol]

32. GDP-mannose phyrophosphatase (GDPMNP), EC 3.6.1.-, 3.6.1.21
   GDP-D-mannose + H2O => GMP + 2 H+ + D-Mannose 1-phosphate  (cytosol)
   Genes: WP_056849550.1

33. Mannose-1-phosphate guanylyltransferase (GDP) (MAN1PT2), EC 2.7.7.22
   GDP + H+ + D-Mannose 1-phosphate => GDP-D-mannose + Phosphate  (cytosol)
   Genes: WP_056848679.1 or WP_056848795.1 or WP_082455092.1